Organism: Mus musculus
Category: Metabolic

## Description
A triglyceride (TG, triacylglycerol, TAG, or triacylglyceride) is an ester derived from glycerol and three fatty acids. Triglycerides are the main constituents of body fat in humans and other animals, as well as vegetable fat. They are also present in the blood to enable the bidirectional transference of adipose fat and blood glucose from the liver, and are a major component of human skin oils (Wikipedia). De novo biosynthesis of triglycerides is also known as the phosphatidic acid pathway, and it is mainly associated with the liver and adipose tissue. All membrane-localized enzymes are coloured dark green in the image. First, dihydroxyacetone phosphate (or glycerone phosphate) from glycolysis is used by the cytosolic enzyme glycerol-3-phosphate dehydrogenase [NAD(+)] to synthesize sn-glycerol 3-phosphate. Second, the mitochondrial outer membrane enzyme glycerol-3-phosphate acyltransferase esterifies an acyl-group to the sn-1 position of sn-glycerol 3-phosphate to form 1-acyl-sn-glycerol 3-phosphate (lysophosphatidic acid or LPA). The next three steps are localized to the endoplasmic reticulum membrane. The enzyme 1-acyl-sn-glycerol-3-phosphate acyltransferase converts LPA into phosphatidic acid (1,2-diacyl-sn-glycerol 3-phosphate) by esterifying an acyl-group to the sn-2 position of the glycerol backbone. Next, magnesium-dependent phosphatidate phosphatase catalyzes the conversion of phosphatidic acid into diacylglycerol. Last, the enzyme diacylglycerol O-acyltransferase synthesizes triacylglycerol from diacylglycerol and a fatty acyl-CoA.

## Reactions
1. NADH + Dihydroxyacetone phosphate + Hydrogen Ion => NAD + Glycerol 3-phosphate; enzyme: Glycerol-3-phosphate dehydrogenase [NAD(+)], cytoplasmic (Gpd1)
2. Glycerol 3-phosphate + Stearidonoyl-CoA => Coenzyme A + LPA(18:4(6Z,9Z,12Z,15Z)/0:0); enzyme: Glycerol-3-phosphate acyltransferase 1, mitochondrial (Gpam)
3. Transport: LPA(18:4(6Z,9Z,12Z,15Z)/0:0) [Mitochondrial Outer Membrane] => LPA(18:4(6Z,9Z,12Z,15Z)/0:0) [Endoplasmic Reticulum Membrane]
4. LPA(18:4(6Z,9Z,12Z,15Z)/0:0) + Adrenoyl-CoA => Coenzyme A + PA(18:4(6Z,9Z,12Z,15Z)/22:4(7Z,10Z,13Z,16Z)); enzyme: 1-acyl-sn-glycerol-3-phosphate acyltransferase beta (Agpat2)
5. Water + PA(18:4(6Z,9Z,12Z,15Z)/22:4(7Z,10Z,13Z,16Z)) => DG(18:4(6Z,9Z,12Z,15Z)/22:4(7Z,10Z,13Z,16Z)/0:0) + Phosphate; enzyme: Phosphatidate phosphatase LPIN1 (Lpin1)
6. DG(18:4(6Z,9Z,12Z,15Z)/22:4(7Z,10Z,13Z,16Z)/0:0) + Osbondoyl-CoA => Coenzyme A + TG(18:4(6Z,9Z,12Z,15Z)/22:4(7Z,10Z,13Z,16Z)/22:5(4Z,7Z,10Z,13Z,16Z)); enzyme: Diacylglycerol O-acyltransferase 1 (Dgat1)

## Linked pathways
Glycolysis via Dihydroxyacetone phosphate

## Proteins
Diacylglycerol O-acyltransferase 1 (Dgat1, Q9Z2A7); Glycerol-3-phosphate acyltransferase 1, mitochondrial (Gpam, Q61586); Phosphatidate phosphatase LPIN1 (Lpin1, Q91ZP3); 1-acyl-sn-glycerol-3-phosphate acyltransferase beta (Agpat2, Q8K3K7); Glycerol-3-phosphate dehydrogenase [NAD(+)], cytoplasmic (Gpd1, P13707)

## Metabolites
Adrenoyl-CoA; Coenzyme A; DG(18:4(6Z,9Z,12Z,15Z)/22:4(7Z,10Z,13Z,16Z)/0:0); Dihydroxyacetone phosphate; Glycerol 3-phosphate; Hydrogen Ion; LPA(18:4(6Z,9Z,12Z,15Z)/0:0); NAD; NADH; Osbondoyl-CoA; PA(18:4(6Z,9Z,12Z,15Z)/22:4(7Z,10Z,13Z,16Z)); Phosphate; Stearidonoyl-CoA; TG(18:4(6Z,9Z,12Z,15Z)/22:4(7Z,10Z,13Z,16Z)/22:5(4Z,7Z,10Z,13Z,16Z)); Water

Pathway: De Novo Triacylglycerol Biosynthesis TG(18:4(6Z,9Z,12Z,15Z)/22:4(7Z,10Z,13Z,16Z)/22:5(4Z,7Z,10Z,13Z,16Z)) (SMP0067414, PW068424)